iRsp1140_opt_compartment_updated (CRISPR-CARB/Rhodobacter_sphaeroides_GEMs): Reactions with no subsystem (part 4 of 5)
Organism: Cereibacter sphaeroides
943 reactions and 749 genes.

- D Lyxitol c + NAD_c ⇌ D Arabinose c + H_c + NADH_c in the cytosol. Arabitol NAD 2 oxidoreductase, encoded by RSP_3704.
- NAD_c + Xylitol_c ⇌ H_c + NADH_c + D Lyxulose c in the cytosol. Xylitol NAD 2 oxidoreductase (EC 1.1.1.9), encoded by RSP_3704.
- D glucose 6 phosphate c + NADP_c ⇌ 6 phospho D glucono 1 5 lactone c + H_c + NADPH_c in the cytosol. D glucose 6 phosphate NADP 1 oxidoreductase (EC 1.1.1.49), encoded by RSP_2734.
- 6 phospho D glucono 1 5 lactone c + H2O_c → 6 Phospho D gluconate c + H_c in the cytosol. 6 Phospho D glucono 1 5 lactone lactonohydrolase (EC 3.1.1.31), encoded by RSP_2735.
- 6 Phospho D gluconate c → 2 Keto 3 deoxy 6 phosphogluconate c + H2O_c in the cytosol. 6 Phospho D gluconate hydro lyase2 dehydro 3 deoxy 6 phospho D gluconate forming (EC 4.2.1.12), encoded by RSP_3074 or RSP_0176.
- R 3 Hydroxydecanoyl acyl carrier protein c ⇌ 2E Decenoyl acp c + H2O_c in the cytosol. 3R 3 Hydroxydecanoyl acyl carrier protein hydro lyase (EC 2.3.1.86), encoded by RSP_2172 and RSP_3178.
- R 3 Hydroxybutanoyl acyl carrier protein c ⇌ But 2 enoyl acyl carrier protein c + H2O_c in the cytosol. 3R 3 Hydroxybutanoyl acyl carrier protein hydro lyase (EC 4.2.1.58), encoded by RSP_2172 and RSP_3178.
- D 3 Hydroxyhexanoyl acp c ⇌ 2E Hexenoyl acp c + H2O_c in the cytosol. 3R 3 Hydroxybutanoyl acyl carrier protein hydro lyase (EC 2.3.1.86), encoded by RSP_2172 and RSP_3178.
- R 3 Hydroxyoctanoyl acyl carrier protein c ⇌ 2E Octenoyl acp c + H2O_c in the cytosol. 3R 3 Hydroxybutanoyl acyl carrier protein hydro lyase (EC 2.3.1.86), encoded by RSP_2172 and RSP_3178.
- D 3 Hydroxydodecanoyl acp c ⇌ 2E Dodecenoyl acp c + H2O_c in the cytosol. 3R 3 Hydroxybutanoyl acyl carrier protein hydro lyase (EC 2.3.1.86), encoded by RSP_2172 and RSP_3178.
- R 3 hydroxypalmitoyl acyl carrierprotein c ⇌ H2O_c + 2E Hexadecenoyl acp c in the cytosol. 3R 3 Hydroxypalmitoyl acyl carrier protein hydro lyase (EC 2.3.1.86), encoded by RSP_2172 and RSP_3178.
- S 3 Hydroxyhexadecanoyl CoA c ⇌ H2O_c + 2E Hexadecenoyl CoA c in the cytosol. S 3 Hydroxyhexadecanoyl CoA hydro lyase (EC 4.2.1.74), encoded by RSP_2196.
- S 3 Hydroxytetradecanoyl CoA c ⇌ H2O_c + 2E Tetradecenoyl CoA c in the cytosol. S 3 Hydroxytetradecanoyl CoA hydro lyase (EC 4.2.1.74), encoded by RSP_2196.
- S 3 Hydroxydodecanoyl CoA c ⇌ H2O_c + 2E Dodecenoyl CoA c in the cytosol. S 3 Hydroxydodecanoyl CoA hydro lyase (EC 4.2.1.74), encoded by RSP_2196.
- S Hydroxyoctanoyl CoA c ⇌ H2O_c + 2E Octenoyl CoA c in the cytosol. S Hydroxyoctanoyl CoA hydro lyase (EC 4.2.1.74), encoded by RSP_2196.
- S Hydroxyhexanoyl CoA c ⇌ H2O_c + 2E Hexenoyl CoA c in the cytosol. S Hydroxyhexanoyl CoA hydro lyase (EC 4.2.1.74), encoded by RSP_2196.
- Methacrylyl CoA c + H2O_c ⇌ S 3 Hydroxyisobutyryl CoA c in the cytosol. S 3 Hydroxyisobutyryl CoA hydro lyase (EC 4.2.1.17), encoded by RSP_2196.
- H2O_c + S 3 Hydroxyisobutyryl CoA c → 3 Hydroxyisobutyrate c + CoA_c + 2 H_c in the cytosol. S 3 Hydroxyisobutyryl CoA hydrolase (EC 3.1.2.4), encoded by RSP_0155.
- 3 Hydroxyisobutyrate c + NAD_c ⇌ 3 Oxo 2 methylpropanoate c + H_c + NADH_c in the cytosol. 3 Hydroxy 2 methylpropanoate NAD oxidoreductase (EC 1.1.1.35), encoded by RSP_0154 or RSP_3171 or RSP_2846 or RSP_2196.
- GLCN_c + NADP_c ⇌ 2 Keto D gluconic acid c + H_c + NADPH_c in the cytosol. D gluconate NADP 2 oxidoreductase (EC 1.1.1.215), encoded by RSP_3366.
- NAD_c + UDP MurNAc c ⇌ H_c + NADH_c + UDP N acetylglucosamine enolpyruvate c in the cytosol. UDP N acetylmuramate NADP oxidoreductase (EC 1.1.1.158), encoded by RSP_2110.
- UDP N acetylglucosamine c + Undecaprenyl diphospho N acetylmuramoyl L alanyl D glutamyl meso 2 6 diaminopimeloyl D alanyl D alanine c ⇌ H_c + Undecaprenyl diphospho N acetylmuramoyl N acetylglucosamine L ala D glu meso 2 6 diaminopimeloyl D ala D ala c + UDP_c in the cytosol. UDP N acetyl D glucosamine undecaprenyl diphospho N acetylmuramoyl (EC 2.4.1.227), encoded by RSP_2107.
- 2 H_c + MurAcoyl L Ala D gamma Glu L Lys D Ala D Ala diphospho undecaprenol c + UDP N acetylglucosamine c ⇌ Undecaprenyl diphospho N acetylmuramoyl N acetylglucosamine L alanyl gamma D glutamyl L lysyl D alanyl D alanine c + UDP_c in the cytosol. UDP N acetyl D glucosamine N acetyl alpha D muramyloyl L Ala gamma D Glu L Lys D Ala D Ala diphosphoundecaprenol 4 beta N acetylglucosaminlytransferase (EC 2.4.1.227), encoded by RSP_2107.
- dUDP_c + H2O_c + Oxidized thioredoxin ⇌ Reduced thioredoxin + UDP_c in the cytosol. 2 Deoxyuridine 5 diphosphate oxidized thioredoxin 2 oxidoreductase (EC 1.17.4.1), encoded by RSP_2495 or RSP_3547.
- GDP_c + Reduced thioredoxin ⇌ dGDP_c + H2O_c + Oxidized thioredoxin in the cytosol. 2 deoxyribonucleoside diphosphate thioredoxin disulfide 2 oxidoreductase (EC 1.17.4.1), encoded by RSP_2495 or RSP_3547.
- GDP mannose c ⇌ GDP 4 dehydro D rhamnose c + H2O_c in the cytosol. GDP mannose 4 6 hydro lyase (EC 4.2.1.47), encoded by RSP_4109.
- H2O_c + Phosphatidylglycerophosphate_c → Phosphatidylglycerol_c + Phosphate_c in the cytosol. Phosphatidylglycerophosphate_phosphohydrolase (EC 3.1.3.27), encoded by RSP_2834.
- CDP diacylglycerol c + H_c + Phosphatidylglycerol_c ⇌ Cardiolipin_c + CMP_c in the cytosol. CDP diacylglycerol phosphatidylglycerol 3 phosphatidyltransferase (EC 2.7.8.-), encoded by RSP_0473 or RSP_0113.
- ATP_c + Phosphate_c → ADP_c + PPi_c in the cytosol. ATP polyphosphate phosphotransferase (EC 2.7.4.1), encoded by RSP_0781.
- CPD0048 + Phytyl_diphosphate ⇌ Bacterio chlorophyll b c + PPi_c in the cytosol. chlorophyllide a phytyl diphosphate phytyltransferase, encoded by RSP_0279.
- Farnesyldiphosphate_c + H2O_c + Heme_c ⇌ Heme O + PPi_c in the cytosol. Heme O synthase, encoded by RSP_1827.
- Heme O + O2_c ⇌ H2O_c + Heme A C49H55FeN4O6 in the cytosol. Heme A synthase, encoded by RSP_3831.
- H2O_c + Phosphatidylethanolamine_c → 1 2 diacyl sn glycerol 3 phosphate c + Aminoethanol_c + H_c in the cytosol. Phosphatidylethanolamine_phosphatidohydrolase (EC 3.1.4.4), encoded by RSP_0113.
- 1 2 diacyl sn glycerol 3 phosphate c + H2O_c ⇌ 1 2 Diacyl sn glycerol c + Phosphate_c in the cytosol. RXN1826_c0, encoded by unknown gene.
- 1 2 Diacyl sn glycerol c + ATP_c → 1 2 diacyl sn glycerol 3 phosphate c + ADP_c + H_c in the cytosol. ATP 1 2 diacylglycerol 3 phosphotransferase (EC 2.7.1.107), encoded by RSP_3087.
- 1 2 carboxyphenylamino 1 deoxyribulose 5 phosphate c + H_c → Indoleglycerol phosphate c + CO2_c + H2O_c in the cytosol. 1 2 Carboxyphenylamino 1 deoxy D ribulose 5 phosphate (EC 4.1.1.48), encoded by RSP_6214.
- Indoleglycerol phosphate c + L Serine c ⇌ Glyceraldehyde3 phosphate c + H2O_c + L Tryptophan c in the cytosol. L serine hydro lyase adding 1 C indol 3 ylglycerol 3 phosphate (EC 4.2.1.20), encoded by RSP_3585.
- Indoleglycerol phosphate c ⇌ Glyceraldehyde3 phosphate c + indol_c in the cytosol. 1S 2R 1 C indol 3 ylglycerol 3 phosphate D glyceraldehyde 3 phosphate lyase (EC 4.2.1.20), encoded by (RSP_0831 and RSP_1513) or (RSP_0831 and RSP_3585).
- Glyceraldehyde3 phosphate c + H_c + Pyruvate_c → CO2_c + 1 deoxy D xylulose5 phosphate c in the cytosol. 1 Deoxy D xylulose 5 phosphate pyruvate lyase carboxylating (EC 2.2.1.7), encoded by RSP_0254 or RSP_1134.
- CO2_c + Nicotinate ribonucleotide c + PPi_c ⇌ 2 H_c + PRPP_c + Quinolinate_c in the cytosol. Nicotinate nucleotide pyrophosphate phosphoribosyltransferase carboxylating (EC 2.4.2.19), encoded by RSP_3873.
- Pretyrosine_c + H_c → CO2_c + H2O_c + L Phenylalanine c in the cytosol. L arogenate hydro lyase decarboxylating L phenylalanine forming (EC 4.2.1.91), encoded by RSP_0706.
- H2O_c + O Phospho L homoserine c → Phosphate_c + L Threonine c in the cytosol. O phospho L homoserine phosphate lyase adding (EC 4.2.99.2), encoded by RSP_1831.
- Phosphoenolpyruvate_c + UDP N acetylglucosamine c ⇌ Phosphate_c + UDP N acetylglucosamine enolpyruvate c in the cytosol. Phosphoenolpyruvate UDP N acetyl D glucosamine (EC 2.5.1.7), encoded by RSP_0633.
- Phosphoenolpyruvate_c + 3 phosphoshikimate c ⇌ 5 O 1 Carboxyvinyl 3 phosphoshikimate c + Phosphate_c in the cytosol. Phosphoenolpyruvate 3 phosphoshikimate (EC 2.5.1.19), encoded by RSP_3592.
- 5 O 1 Carboxyvinyl 3 phosphoshikimate c → Chorismate_c + Phosphate_c in the cytosol. 5 O 1 Carboxyvinyl 3 phosphoshikimate phosphate lyase (EC 4.2.3.5), encoded by RSP_1389.
- Chorismate_c ⇌ Prephenate_c in the cytosol. chorismate_pyruvatemutase (EC 5.4.99.5), encoded by RSP_0662 or RSP_1049.
- NAD_c + Prephenate_c → p hydroxyphenylpyruvate c + CO2_c + NADH_c in the cytosol. Prephenate NAD oxidoreductasedecarboxylating (EC 1.3.1.52), encoded by RSP_6215.
- H2O_c + NAD_c + XAN_c ⇌ H_c + NADH_c + Urate_c in the cytosol. xanthine NAD oxidoreductase (EC 1.1.1.204), encoded by (RSP_3204 and RSP_3206 and RSP_3205) or (RSP_3554 and RSP_3555).
- H_c + Prephenate_c → CO2_c + H2O_c + Phenylpyruvate_c in the cytosol. prephenate hydro lyase decarboxylating phenylpyruvate forming (EC 4.2.1.91), encoded by RSP_0706.
- H2O_c + 4 Phosphonooxy threonine c → 4 Hydroxy L threonine c + Phosphate_c in the cytosol. O Phospho 4 hydroxy L threonine phospho lyase (EC 4.2.3.1), encoded by RSP_1831.
- Phosphate_c + Xanthosine_c ⇌ Ribose 1 phosphate c + XAN_c in the cytosol. Xanthosine orthophosphate ribosyltransferase (EC 2.4.2.1), encoded by RSP_2207.
- Ribose 1 phosphate c ⇌ ribose 5 phosphate c in the cytosol. D Ribose 1 5 phosphomutase (EC 5.4.2.7), encoded by RSP_1596 or RSP_2883.
- ATP_c + ribose 5 phosphate c → AMP_c + H_c + PRPP_c in the cytosol. ATP D ribose 5 phosphate diphosphotransferase (EC 2.7.6.1), encoded by RSP_2301.
- 2 Photon + 2 Cytochrome c2 c + 2 H_c + Q_c ⇌ 2 Cytochrome c3 c + QH2_c in the cytosol. CustomReaction, encoded by RSP_0258 and RSP_6108 and RSP_0257 and RSP_0256 and RSP_0255 and RSP_6158 and RSP_6256 and RSP_0314 and RSP_1556.
- 2 Cytochrome c3 c + 2 H2S2O3_c ⇌ 2 Cytochrome c2 c + Tetrathionate_c in the cytosol. thiosulfate ferricytochrome c oxidoreductase (EC 1.8.2.2), encoded by unknown gene.
- 2 Cytochrome c3 c + D Lactate c → 2 Cytochrome c2 c + 2 H_c + Pyruvate_c in the cytosol. Lactate ferricytochrome c 2 oxidoreductase (EC 1.1.2.5), encoded by RSP_0177 or RSP_2120.
- Glycine_c + H_c + Succinyl CoA c → 5 Aminolevulinate c + CO2_c + CoA_c in the cytosol. succinyl CoA glycine C succinyltransferase decarboxylating (EC 2.3.1.37), encoded by RSP_2984.
- 2 5 Aminolevulinate c ⇌ 2 H2O_c + H_c + Porphobilinogen_c in the cytosol. 5 aminolevulinate hydro lyase adding 5 aminolevulinate and (EC 4.2.1.24), encoded by RSP_2848.
- H2O_c + phosphoserine_c → Phosphate_c + L Serine c in the cytosol. O phospho L serine phosphohydrolase (EC 3.1.3.3), encoded by RSP_1350.
- ATP_c + Phosphate_c + Pyruvate_c → AMP_c + H_c + Phosphoenolpyruvate_c + PPi_c in the cytosol. ATP pyruvate phosphate phosphotransferase (EC 2.7.9.1), encoded by RSP_1859.
- CoproporphyrinogenIII_c + 2 H_c + O2_c → 2 CO2_c + 2 H2O_c + ProtoporphyrinogenIX_c in the cytosol. Coproporphyrinogen oxygen oxidoreductasedecarboxylating (EC 1.3.3.3), encoded by RSP_0682.
- H2O_c + O2_c + Sarcosine_c → Formaldehyde_c + Glycine_c + H2O2_c in the cytosol. sarcosine oxygen oxidoreductase demethylating (EC 1.5.3.1), encoded by (RSP_2689 and RSP_2688 and RSP_2690 and RSP_2686) or (RSP_2689 and RSP_2688 and RSP_2690 and RSP_0638).
- Formaldehyde_c + GSH_c → S Hydroxymethylglutathione c in the cytosol. S hydroxymethylglutathione synthase (EC 4.4.1.22), encoded by RSP_2575.
- Methanol_c + NAD_c ⇌ Formaldehyde_c + H_c + NADH_c in the cytosol. alcohol acceptor oxidoreductase (EC 1.1.1.244), encoded by RSP_2578.
- Fe2_c + Protoporphyrin_c ⇌ 2 H_c + Heme_c in the cytosol. protoheme ferro lyase protoporphyrin forming (EC 4.99.1.1), encoded by RSP_1197.
- NADP_c + Precorrin 6B c ⇌ 3 H_c + NADPH_c + Precorrin 6A c in the cytosol. precorrin 6Y NADP oxidoreductase (EC 1.3.1.54), encoded by RSP_2825.
- H_c + Precorrin 8 c ⇌ Hydrogenobyrinate_c in the cytosol. Precorrin 8X 11 12 methylmutase (EC 5.4.1.2), encoded by RSP_6217.
- 2 CobIIyrinate diamide c + FMNH2_c ⇌ 2 CobIyrinate diamide c + FMN_c + H_c in the cytosol. cobIyrinic acid a c diamide FMN oxidoreductase (EC 1.16.8.1), encoded by RSP_3218.
- ATP_c + CobIyrinate diamide c ⇌ Adenosyl cobyrinate diamide c + Triphosphate_c in the cytosol. ATP cobIyrinic acid a c diamide Cobeta adenosyltransferase (EC 2.5.1.17), encoded by RSP_2831.
- H2O_c + Triphosphate_c → H_c + Phosphate_c + PPi_c in the cytosol. Triphosphate_phosphohydrolase (EC 3.6.1.1), encoded by RSP_2771 or RSP_0782.
- Geranylgeranyl diphosphate c + 3 H_c + 3 NADPH_c → Phytyl_diphosphate + 3 NADP_c in the cytosol. geranylgeranyl_reductase, encoded by RSP_0277.
- H_c + NADPH_c + Oxidized thioredoxin ⇌ NADP_c + Reduced thioredoxin in the cytosol. NADPH oxidized thioredoxin oxidoreductase (EC 1.8.1.9), encoded by RSP_1576.
- L Malate c + NADP_c → CO2_c + NADPH_c + Pyruvate_c in the cytosol. S Malate NADP oxidoreductaseoxaloacetate decarboxylating (EC 4.1.1.3), encoded by RSP_1217 or RSP_1593.
- 5 Amino 6 5 phosphoribitylaminouracil c + NADP_c ⇌ 5 Amino 6 5 phosphoribosylaminouracil c + H_c + NADPH_c in the cytosol. 5 amino 6 5 phosphoribitylaminouracil NADP 1 oxidoreductase (EC 1.1.1.193), encoded by RSP_0393.
- 2 isopropyl 3 oxosuccinate c + H_c → 4MOP_c + CO2_c in the cytosol. 2 Oxo 4 methyl 3 carboxypentanoate decarboxylation, encoded by unknown gene.
- 2 Oxoglutarate c + L Leucine c ⇌ 4MOP_c + L Glutamate c in the cytosol. L Leucine 2 oxoglutarate aminotransferase (EC 2.6.1.6), encoded by RSP_1140.
- 4MOP_c + H_c + Lipoamide_c → S 3 Methylbutanoyl dihydrolipoamide E c + CO2_c in the cytosol. 4 methyl 2 oxopentanoate dihydrolipoyllysine residue 2 methylpropanoyltransferase lipoyllysine 2 oxidoreductase decarboxylating acceptor 2 methylpropanoylating (EC 1.2.4.4), encoded by RSP_1294.
- Dihydrolipoamide_c + Isovaleryl CoA c ⇌ S 3 Methylbutanoyl dihydrolipoamide E c + CoA_c + H_c in the cytosol. 2 methylpropanoyl CoA enzyme N6 dihydrolipoyllysine S 2 methylpropanoyltransferase (EC 2.3.1.168), encoded by unknown gene.
- 2 Oxoadipate c + CoA_c + NAD_c → CO2_c + Glutaryl CoA c + NADH_c in the cytosol. 2 oxoadipate dehydrogenase complex (EC 2.3.1.61), encoded by RSP_0965.
- Dihydrolipoamide_c + Glutaryl CoA c + H_c ⇌ S Glutaryldihydrolipoamide E c + CoA_c in the cytosol. Glutaryl CoA dihydrolipoamide S succinyltransferase (EC 2.3.1.61), encoded by RSP_0964.
- Dihydrolipoamide_c + H_c + Succinyl CoA c ⇌ CoA_c + S Succinyldihydrolipoamide c in the cytosol. succinyl CoA enzyme N6 dihydrolipoyllysine S succinyltransferase (EC 2.3.1.61), encoded by RSP_0964.
- ATP_c + CoA_c + Palmitate_c → Acyl CoA c + AMP_c + PPi_c in the cytosol. Long chain carboxylate CoA ligase AMP forming, encoded by RSP_1041.
- Orotidylic acid c + PPi_c ⇌ Orotate_c + PRPP_c in the cytosol. Orotidine 5 phosphate diphosphate (EC 2.4.2.10), encoded by RSP_1929.
- S Dihydroorotate c + NAD_c ⇌ H_c + NADH_c + Orotate_c in the cytosol. S dihydroorotate NAD oxidoreductase (EC 1.3.3.2), encoded by RSP_0957.
- Guanine_c + H2O_c + H_c → NH3_c + XAN_c in the cytosol. Guanine_aminohydrolase (EC 3.5.4.3), encoded by RSP_1896.
- H2O_c + Xanthosine_c ⇌ D Ribose c + XAN_c in the cytosol. Xanthosine_ribohydrolase (EC 3.2.2.8), encoded by RSP_2914.
- Guanosine_c + H2O_c ⇌ Guanine_c + D Ribose c in the cytosol. Guanosine_ribohydrolase (EC 3.2.2.8), encoded by RSP_2914.
- Cytidine + H2O_c ⇌ Cytosine_c + D Ribose c in the cytosol. Cytidine_ribohydrolase (EC 3.2.2.8), encoded by RSP_2914.
- PRPP_c + XAN_c → PPi_c + XMP_c in the cytosol. XMP diphosphate 5 phospho alpha D ribosyltransferase (EC 2.4.2.22), encoded by RSP_2342 or RSP_2786.
- ATP_c + FMN_c + H_c ⇌ FAD_c + PPi_c in the cytosol. ATP FMN adenylyltransferase (EC 2.7.7.2), encoded by RSP_2304.
- FAD_c + Isobutyryl CoA c ⇌ Methacrylyl CoA c + FADH2_c in the cytosol. methylpropanoyl CoA acceptor 2 3 oxidoreductase (EC 1.3.99.12), encoded by RSP_0156 or RSP_1679.
- Choline_c + FAD_c ⇌ Betaine aldehyde c + FADH2_c in the cytosol. choline acceptor 1 oxidoreductase (EC 1.1.99.1), encoded by RSP_2184.
- FADH2_c + Q_c ⇌ FAD_c + QH2_c in the cytosol. Electron transferring flavoprotein ubiquinone oxidoreductase, encoded by RSP_1777.
- D Phenylalanine c + FAD_c + H2O_c → FADH2_c + NH3_c + Phenylpyruvate_c in the cytosol. CustomReaction, encoded by RSP_2316 or RSP_3113.
- FAD_c + ProtoporphyrinogenIX_c ⇌ FADH2_c + 4 H_c + Protoporphyrin_c in the cytosol. protoporphyrinogen IX oxygen oxidoreductase, encoded by RSP_1508.
- Adenosine_c + H2O_c + H_c → Inosine_c + NH3_c in the cytosol. Adenosine_aminohydrolase (EC 3.5.4.4), encoded by RSP_1597.
- Deoxyadenosine_c + H2O_c + H_c → Deoxyinosine_c + NH3_c in the cytosol. Deoxyadenosine_aminohydrolase (EC 3.5.4.4), encoded by RSP_1597.
- 2 3 Cyclic AMP c + H2O_c ⇌ 3 AMP c + H_c in the cytosol. 2 3 Cyclic AMP 3 nucleotidohydrolase (EC 3.1.4.16), encoded by RSP_0709.
- 3 AMP c + H2O_c → Adenosine_c + Phosphate_c in the cytosol. adenosine 3 phosphate phosphohydrolase (EC 3.1.3.6), encoded by RSP_2545.
- Glycogen_c + Phosphate_c → Glucose 1 phosphate c in the cytosol. 1 4 alpha D Glucan orthophosphate alpha D glucosyltransferase, encoded by RSP_2887.
- Glucose 1 phosphate c ⇌ D glucose 6 phosphate c in the cytosol. alpha D Glucose 1 phosphate 1 6 phosphomutase (EC 5.4.2.2), encoded by RSP_2883.
- D glucose 6 phosphate c + UDP glucose c ⇌ H_c + Trehalose 6 phosphate c + UDP_c in the cytosol. UDP glucose D glucose 6 phosphate 1 alpha D glucosyltransferase (EC 2.4.1.15), encoded by RSP_0948.
- 2 3 Cyclic GMP c + H2O_c ⇌ Gp_c + H_c in the cytosol. 2 3 Cyclic GMP 3 nucleotidohydrolase (EC 3.1.4.16), encoded by RSP_0709.
- Gp_c + H2O_c → Guanosine_c + Phosphate_c in the cytosol. Guanosine 3 phosphate phosphohydrolase (EC 3.1.3.6), encoded by RSP_2545.
- Sulfoacetaldehyde_c + Phosphate_c → Acetylphosphate_c + H_c + Sulfite_c in the cytosol. acetyl phosphate sulfite S acetyltransferase acyl phosphate hydrolysing 2 oxoethyl forming (EC 2.3.3.15), encoded by RSP_4011.
- H2O_c + 2 H_c + Ureidoglycolate_c → CO2_c + Glyoxylate_c + 2 NH3_c in the cytosol. S ureidoglycolate amidohydrolase decarboxylating (EC 3.5.3.19), encoded by RSP_1552.
- 3 Oxalomalate c ⇌ Glyoxylate_c + Oxaloacetate_c in the cytosol. 3 oxalomalate glyoxylate lyase oxaloacetate forming (EC 4.1.3.13), encoded by unknown gene.
- Pretyrosine_c + Oxaloacetate_c ⇌ L Aspartate c + Prephenate_c in the cytosol. L arogenate 2 oxoglutarate aminotransferase (EC 2.6.1.78), encoded by RSP_0886.
- L Aspartate c + ATP_c + tRNAAsp_c → AMP_c + L Aspartyl tRNAAsp c + PPi_c in the cytosol. L Aspartate tRNAAsp ligase AMP forming (EC 6.1.1.12), encoded by RSP_0815 and (RSP_4316 or RSP_4317).
- TTP_c + Glucose 1 phosphate c + H_c ⇌ dTDPglucose_c + PPi_c in the cytosol. dTTP alpha D glucose 1 phosphate thymidylyltransferase (EC 2.7.7.33), encoded by RSP_3848.
- dTDPglucose_c → dTDP 4 oxo 6 deoxy D glucose c + H2O_c in the cytosol. dTDPglucose 4 6 hydro lyase (EC 4.2.1.46), encoded by RSP_3844 or RSP_0514 or RSP_0160.
- dTDP 4 oxo 6 deoxy D glucose c ⇌ dTDP 4 oxo L rhamnose c in the cytosol. dTDP 4 dehydro 6 deoxy D glucose 3 5 epimerase (EC 5.1.3.13), encoded by RSP_0024 or RSP_3843.
- dTDP rhamnose c + NADP_c ⇌ dTDP 4 oxo L rhamnose c + H_c + NADPH_c in the cytosol. dTDP 6 deoxy L mannose NADP 4 oxidoreductase (EC 1.1.1.133), encoded by RSP_3845.
- H_c + Orotidylic acid c → CO2_c + UMP_c in the cytosol. orotidine 5 phosphate carboxy lyase UMP forming (EC 4.1.1.23), encoded by RSP_1404.
- UDPMurAcoyl L Ala D gamma Glu L Lys D Ala D Ala c + Undecaprenylphosphate_c ⇌ MurAcoyl L Ala D gamma Glu L Lys D Ala D Ala diphospho undecaprenol c + UMP_c in the cytosol. UDPMurAcoyl L Ala D gamma Glu L Lys D Ala D Ala undecaprenyl (EC 2.7.8.13), encoded by RSP_2101.
- H2O_c + UMP_c → Phosphate_c + Uridine_c in the cytosol. Uridine 5 monophosphate phosphohydrolase (EC 3.1.3.5), encoded by RSP_0955 or RSP_2545.
- Polyphosphate + H2O_c ⇌ Phosphate_c in the cytosol. Polyphosphate_phosphohydrolase, encoded by RSP_2771 or RSP_0782.
- H2O_c + 3 phosphoadenylylsulfate c ⇌ APS_c + Phosphate_c in the cytosol. 3 Phospho 5 adenylyl sulfate 3 phosphohydrolase (EC 3.1.3.7), encoded by RSP_1161.
- ATP_c + H_c + Sulfate_c ⇌ APS_c + PPi_c in the cytosol. ATP sulfate adenylyltransferase (EC 2.7.7.4), encoded by RSP_1575.
- 2 C methyl D erythritol4 phosphate c + CTP_c + H_c ⇌ 4 cytidine5 diphospho 2 C methyl D erythritol c + PPi_c in the cytosol. CTP 2 C Methyl D erythritol 4 phosphate cytidylyltransferase (EC 2.7.7.60), encoded by RSP_2835.
- 3 5 Cyclic CMP c + PPi_c → CTP_c in the cytosol. CTP diphosphate lyase cyclizing 3 5 cyclic CMP forming (EC 4.6.1.6), encoded by unknown gene.
- CTP_c + H2O_c + H_c → NH3_c + UTP_c in the cytosol. CTP_aminohydrolase (EC 3.5.4.13), encoded by RSP_2609.
- H2O_c + UTP_c → H_c + PPi_c + UMP_c in the cytosol. Uridine triphosphate pyrophosphohydrolase (EC 3.6.1.19), encoded by RSP_2912.
- dCTP_c + H2O_c + H_c → dUTP_c + NH3_c in the cytosol. dCTP_aminohydrolase (EC 3.5.4.13), encoded by RSP_2609.
- dUTP_c + H2O_c → dUMP_c + H_c + PPi_c in the cytosol. dUTP_nucleotidohydrolase (EC 3.6.1.23), encoded by RSP_2912 or RSP_0598.
- dUMP_c + 5 10 Methylenetetrahydrofolate c → Dihydrofolate_c + dTMP_c in the cytosol. 5 10 Methylenetetrahydrofolate dUMP C methyltransferase (EC 2.1.1.45), encoded by RSP_0390.
- dTMP_c + H2O_c → Phosphate_c + Thymidine_c in the cytosol. 2 Deoxycytidine 5 monophosphate phosphohydrolase (EC 3.1.3.5), encoded by RSP_0955 or RSP_2545.
- Hydrouracil_c + H2O_c ⇌ 3 Ureidopropanoate c + H_c in the cytosol. 5 6 Dihydrouracil amidohydrolase (EC 3.5.2.2), encoded by RSP_0183 or RSP_3462.
- Dihydrothymine_c + H2O_c ⇌ 3 Ureidoisobutyrate c + H_c in the cytosol. 5 6 Dihydrothymine amidohydrolase (EC 3.5.2.2), encoded by RSP_0183 or RSP_3462.
- 5 Methylcytosine c + H2O_c + H_c → NH3_c + Thymine_c in the cytosol. 5 Methylcytosine aminohydrolase (EC 3.5.4.1), encoded by RSP_0341.
- Deoxycytidine_c + H2O_c + H_c → Deoxyuridine_c + NH3_c in the cytosol. Deoxycytidine_aminohydrolase (EC 3.5.4.5), encoded by RSP_1594 or RSP_2267.
- Dihydrolipoamide_c + NAD_c ⇌ H_c + Lipoamide_c + NADH_c in the cytosol. Dihydrolipoamide NAD oxidoreductase (EC 1.8.1.4), encoded by RSP_2968 or RSP_0962.
- FMN_c + H_c + L Lactate c ⇌ FMNH2_c + Pyruvate_c in the cytosol. S Lactate ferricytochrome c 2 oxidoreductase, encoded by RSP_0829.
- FMNH2_c + NADP_c ⇌ FMN_c + 2 H_c + NADPH_c in the cytosol. NADPH FMN oxidoreductase (EC 1.5.1.29), encoded by RSP_3069.
- D Lactate c + NAD_c ⇌ H_c + NADH_c + Pyruvate_c in the cytosol. Lactate NAD oxidoreductase (EC 1.1.1.28), encoded by RSP_0407.
- Dimethylbenzimidazole_c + Nicotinate ribonucleotide c ⇌ alpha Ribazole 5 phosphate c + H_c + Niacin_c in the cytosol. Nicotinate nucleotide dimethylbenzimidazole (EC 2.4.2.21), encoded by RSP_2428.
- alpha Ribazole 5 phosphate c + H2O_c → Phosphate_c + alpha Ribazole c in the cytosol. alpha ribazole 5 phosphate phosphatase (EC 3.1.3.73), encoded by RSP_0789.
- 3 Carboxy 1 hydroxypropyl ThPP c + 2 H_c + Lipoamide_c → S Succinyldihydrolipoamide c + TPP_c in the cytosol. 3 Carboxy 1 hydroxypropyl ThPP lipoamde (EC 1.2.4.2), encoded by RSP_0965.
- 2 Oxoglutarate c + TPP_c → 3 Carboxy 1 hydroxypropyl ThPP c + CO2_c in the cytosol. 2 Oxoglutarate Thiamin diphosphate 2 oxidoreductasedecarboxylating (EC 1.2.4.2), encoded by RSP_0965.
- 2 Oxoadipate c + 2 H_c + Lipoamide_c → S Glutaryldihydrolipoamide E c + CO2_c in the cytosol. 2 Oxoadipate lipoamde 2 oxidoreductasedecarboxylating and acceptor succinylating (EC 1.2.4.2), encoded by RSP_0965.
- 3 phosphoadenylylsulfate c + Reduced thioredoxin ⇌ 2 H_c + Adenosine 3 5 bisphosphate c + Sulfite_c + Oxidized thioredoxin in the cytosol. adenosine 3 5 bisphosphate sulfite oxidized thioredoxin (EC 1.8.4.8), encoded by RSP_1941.
- 2 C methyl D erythritol4 phosphate c + NADP_c ⇌ 1 deoxy D xylulose5 phosphate c + H_c + NADPH_c in the cytosol. 1 Deoxy D xylulose 5 phosphate isomeroreductase (EC 1.1.1.267), encoded by RSP_2709.
- 3 Amino 2 oxopropyl phosphate c + 1 deoxy D xylulose5 phosphate c → 2 H2O_c + H_c + Pyridoxine phosphate c + Phosphate_c in the cytosol. 1 deoxy D xylulose 5 phosphate 3 amino 2 oxopropyl phosphate 3 amino 2 oxopropyltransferase phosphate hydrolysing cyclizing (EC 2.6.99.2), encoded by RSP_1672.
- 2 Phospho D glycerate c ⇌ H2O_c + Phosphoenolpyruvate_c in the cytosol. 2 phospho D glycerate hydro lyase phosphoenolpyruvate forming (EC 4.2.1.11), encoded by RSP_2491.
- H2O_c + Phosphoribosyl ATP c → H_c + PPi_c + Phosphoribosyl AMP c in the cytosol. Phosphoribosyl ATP pyrophosphohydrolase (EC 3.6.1.31), encoded by RSP_2241.
- 1 Hydroxy 2 methyl 2 butenyl 4 diphosphate c + H_c + NADPH_c → H2O_c + Isopentenyldiphosphate_c + NADP_c in the cytosol. isopentenyl diphosphate NADP oxidoreductase (EC 1.17.1.2), encoded by RSP_1666.
- H2O_c + Phosphoribosyl AMP c ⇌ phosphoribosylformiminoaicar phosphate c in the cytosol. 1 5 phospho D ribosyl AMP 1 6 hydrolase (EC 3.5.4.19), encoded by RSP_2627.
- phosphoribosylformiminoaicar phosphate c ⇌ phosphoribulosylformimino AICAR phosphate c in the cytosol. N 5 Phospho D ribosylformimino 5 amino 1 (EC 5.3.1.16), encoded by RSP_2243.
- 4 Imidazolone 5 propanoate c ⇌ H2O_c + Urocanate_c in the cytosol. 4 5 Dihydro 4 oxo 5 imidazolepropanoate hydro lyase (EC 4.2.1.49), encoded by RSP_2936.
- 4 Imidazolone 5 propanoate c + H2O_c → N Formimino L glutamate c in the cytosol. 4 imidazolone 5 propanoate amidohydrolase (EC 3.5.2.7), encoded by RSP_2934.
- D Arabinose5 phosphate c + H2O_c + Phosphoenolpyruvate_c → 3 Deoxy D manno octulosonate8 phosphate c + Phosphate_c in the cytosol. 2 Dehydro 3 deoxy D octonate 8 phosphate (EC 2.5.1.55), encoded by RSP_3849.
- H2O_c + 3 Deoxy D manno octulosonate8 phosphate c → KDO_c + Phosphate_c in the cytosol. 3 Deoxy D manno octulosonate 8 phosphate 8 phosphohydrolase (EC 3.1.3.45), encoded by unknown gene.
- H2O_c + N Succinyl L 2 6 diaminopimelate c ⇌ LL 2 6 Diaminopimelate c + Succinate_c in the cytosol. N Succinyl LL 2 6 diaminoheptanedioate amidohydrolase (EC 3.5.1.18), encoded by RSP_1128.
- LL 2 6 Diaminopimelate c ⇌ meso 2 6 Diaminopimelate c in the cytosol. LL 2 6 Diaminoheptanedioate 2 epimerase (EC 5.1.1.7), encoded by RSP_0936.
- H2O_c + Nicotinamide ribonucleotide c → Phosphate_c + N Ribosylnicotinamide c in the cytosol. Nicotinamide ribonucleotide phosphohydrolase (EC 3.1.3.5), encoded by RSP_2545.
- H2O_c + Nicotinate ribonucleotide c → Nicotinate D ribonucleoside c + Phosphate_c in the cytosol. Nicotinate D ribonucleotide phosphohydrolase (EC 3.1.3.5), encoded by RSP_2545.
- H2O_c + Nicotinamide_c → Niacin_c + NH3_c in the cytosol. Nicotinamide_amidohydrolase (EC 3.5.1.19), encoded by RSP_1368.
- H2O_c + NAD_c → AMP_c + 2 H_c + Nicotinamide ribonucleotide c in the cytosol. NAD_phosphohydrolase (EC 3.6.1.22), encoded by RSP_0708.
- DMAPP_c + H2O_c + NADP_c ⇌ 1 Hydroxy 2 methyl 2 butenyl 4 diphosphate c + H_c + NADPH_c in the cytosol. dimethyallyl diphosphate NADP oxidoreductase (EC 1.17.1.2), encoded by RSP_1666.
- Farnesyldiphosphate_c + H_c + Isopentenyldiphosphate_c → PPi_c + trans trans cis Geranylgeranyl diphosphate c in the cytosol. Farnesyl diphosphate Isopentenyl diphosphate farnesyl transferase (EC 2.5.1.-), encoded by RSP_2707.
- CTP_c + Glucose 1 phosphate c + H_c ⇌ CDP glucose c + PPi_c in the cytosol. CTP alpha D glucose 1 phosphate cytidylyltransferase (EC 2.7.7.33), encoded by RSP_1538.
- 7 Isopentenyldiphosphate_c + trans trans cis Geranylgeranyl diphosphate c → H_c + 7 PPi_c + Bactoprenyl diphosphate c in the cytosol. di trans poly cis Decaprenyl diphosphate isopentenyl diphosphate undecaprenylcistransferase (EC 2.5.1.31), encoded by RSP_2707.
- 2 Octaprenylphenol c + H_c + NADPH_c + O2_c → 2 Octaprenyl 6 hydroxyphenol c + H2O_c + NADP_c in the cytosol. rxn03394, encoded by RSP_1337.
- 2 Octaprenyl 6 hydroxyphenol c + S Adenosyl L methionine c ⇌ 2 Octaprenyl 6 methoxyphenol c + S Adenosyl homocysteine c in the cytosol. 2 octaprenyl 6 hydroxyphenol methylase (EC 2.1.1.64), encoded by RSP_1175.
- 2 Octaprenyl 6 methoxyphenol c + NADPH_c + O2_c → 2 Octaprenyl 6 methoxy 1 4 benzoquinone c + H2O_c + H_c + NADP_c in the cytosol. rxn03396 (EC 1.14.13.-), encoded by RSP_1869 and RSP_1492.
- 2 Octaprenyl 6 methoxy 1 4 benzoquinone c + S Adenosyl L methionine c ⇌ 2 Octaprenyl 3 methyl 6 methoxy 1 4 benzoquinone c + S Adenosyl homocysteine c in the cytosol. RXN1025_c0 (EC 2.1.1.-), encoded by RSP_1338.
- 2 Octaprenyl 3 methyl 6 methoxy 1 4 benzoquinone c + H_c + NADPH_c + O2_c → 2 Octaprenyl 3 methyl 5 hydroxy 6 methoxy 1 4 benzoquinone c + H2O_c + NADP_c in the cytosol. 2 Octaprenyl 3 methyl 6 methoxy 1 4 benzoquinone NADPH2 oxygen (EC 1.14.13.-), encoded by RSP_1869 and RSP_1492.
- 2 Octaprenyl 3 methyl 5 hydroxy 6 methoxy 1 4 benzoquinone c + S Adenosyl L methionine c ⇌ S Adenosyl homocysteine c + Q_c in the cytosol. 3 demethylubiquinone 9 3 o methyltransferase (EC 2.1.1.64), encoded by RSP_1175.
- D Glucose c + Q_c ⇌ Gluconolactone_c + QH2_c in the cytosol. D glucose ubiquinone oxidoreductase (EC 1.1.5.2), encoded by RSP_2673.
- H_c + NADPH_c + Q_c → NADP_c + QH2_c in the cytosol. NADPH Ubiquinol oxidoreductase, encoded by RSP_3381.
- ALCTT_c + H_c + NADPH_c ⇌ 2 3 Dihydroxy isovalerate c + NADP_c in the cytosol. 2 3 Dihydroxy 3 methylbutanoate NADP oxidoreductase isomerizing (EC 1.1.1.86), encoded by RSP_1865.
- 2 3 Dihydroxy isovalerate c → 3 Methyl 2 oxobutanoate c + H2O_c in the cytosol. 2 3 Dihydroxy 3 methylbutanoate hydro lyase (EC 4.2.1.9), encoded by RSP_3074.
- Formamide_c + H2O_c → Formate_c + NH3_c in the cytosol. Formamide_amidohydrolase (EC 3.5.1.49), encoded by RSP_3508.
- Formamidopyrimidine_nucleoside_triphosphate + H2O_c ⇌ 2 5 Diaminopyrimidine nucleoside triphosphate c + Formate_c + H_c in the cytosol. formamidopyrimidine nucleoside triphosphate amidohydrolase (EC 3.5.4.16), encoded by RSP_1852.
- 2 5 Diaminopyrimidine nucleoside triphosphate c ⇌ 2 5 Diamino 6 5 triphosphoryl 3 4 trihydroxy 2 oxopentyl amino 4 oxopyrimidine c in the cytosol. 2 5 Diaminopyrimidine nucleoside triphosphate mutase (EC 6.-.-.-), encoded by RSP_1852.
- Dihydroneopterin_c + H2O_c ⇌ 2 5 Diamino 6 5 triphosphoryl 3 4 trihydroxy 2 oxopentyl amino 4 oxopyrimidine c in the cytosol. 2 Amino 4 hydroxy 6 erythro 1 2 3 trihydroxypropyl dihydropteridine triphosphate hydrolase, encoded by RSP_1852.
- 3 Octaprenyl 4 hydroxybenzoate c + H_c → 2 Octaprenylphenol c + CO2_c in the cytosol. 3 octaprenyl 4 hydroxybenzoate carboxy lyase (EC 4.1.1.-), encoded by RSP_0467 or RSP_0468.
- 3 Isopropylmalate c + NAD_c ⇌ 2 isopropyl 3 oxosuccinate c + H_c + NADH_c in the cytosol. 3 Isopropylmalate NAD oxidoreductase (EC 1.1.1.85), encoded by RSP_0859.
- Crotonyl CoA c + H_c + NADPH_c ⇌ Butyryl CoA c + NADP_c in the cytosol. CustomReaction, encoded by RSP_0960.
- Hydrouracil_c + NADP_c ⇌ H_c + NADPH_c + Uracil_c in the cytosol. 5 6 Dihydrouracil NADP oxidoreductase (EC 1.3.1.2), encoded by RSP_0187 or RSP_0189.
- H2O_c + L Lactaldehyde c + NAD_c ⇌ 2 H_c + L Lactate c + NADH_c in the cytosol. S lactaldehyde NAD oxidoreductase (EC 1.2.1.21), encoded by RSP_2372.
- H2O_c + 2 Oxopropanal c + NAD_c ⇌ 2 H_c + NADH_c + Pyruvate_c in the cytosol. pyruvaldehyde NAD oxidoreductase (EC 1.2.1.22), encoded by RSP_2372.
- N Carbamyl L glutamate c + H2O_c + H_c → CO2_c + L Glutamate c + NH3_c in the cytosol. N carbamyl L glutamate amidohydrolase, encoded by RSP_0184.
- 2 Oxoglutarate c + L Isoleucine c ⇌ 3MOP_c + L Glutamate c in the cytosol. L Isoleucine 2 oxoglutarate aminotransferase (EC 2.6.1.42), encoded by RSP_1140.
- 2 3 Dihydroxy 3 methylvalerate c ⇌ 3MOP_c + H2O_c in the cytosol. 2 3 Dihydroxy 3 methylpentanoate hydro lyase (EC 4.2.1.9), encoded by RSP_3074 or RSP_0176.
- Acetamide_c + H2O_c → Acetate_c + NH3_c in the cytosol. Acetamide_amidohydrolase (EC 3.5.1.4), encoded by RSP_3526 or RSP_3253.
- 2 ATP_c + Reducedferredoxin_c + 2 H2O_c → 2 ADP_c + Oxidizedferredoxin_c + H2_c + 2 Phosphate_c in the cytosol. CustomReaction, encoded by RSP_0539 and RSP_0540 and RSP_0541.
- 16 ATP_c + Reducedferredoxin_c + 16 H2O_c → 16 ADP_c + Oxidizedferredoxin_c + H2_c + 14 H_c + 16 Phosphate_c in the cytosol. CustomReaction, encoded by RSP_0539 and RSP_0540 and RSP_0541.
- L Arginine c + H_c → Agmatine_c + CO2_c in the cytosol. L Arginine carboxy lyase (EC 4.1.1.19), encoded by unknown gene.
- H_c + NADH_c + O2_c + Precorrin 3A c ⇌ H2O_c + NAD_c + Precorrin 3B c in the cytosol. precorrin 3A NADH oxygen oxidoreductase 20 hydroxylating (EC 1.14.13.83), encoded by unknown gene.
- H2O_c + Bactoprenyl diphosphate c → H_c + Phosphate_c + Undecaprenylphosphate_c in the cytosol. undecaprenyl diphosphate phosphohydrolase (EC 3.6.1.27), encoded by RSP_1150 or RSP_0119 or RSP_2161.
- Neurosporene + NAD_c ⇌ Lycopene + H_c + NADH_c in the cytosol. Neurosporene hydrogen donor oxygen oxidoreductase, encoded by RSP_0271.
- D Erythrose4 phosphate c + H2O_c + NAD_c ⇌ 4 Phosphoerythronate c + 2 H_c + NADH_c in the cytosol. D erythrose 4 phosphate NAD oxidoreductase (EC 1.2.1.72), encoded by RSP_2959.
- 4 Phosphoerythronate c + NAD_c ⇌ H_c + NADH_c + 2 Oxo 3 hydroxy 4 phosphobutanoate c in the cytosol. 4 phospho D erythronate NAD 2 oxidoreductase (EC 1.1.1.290), encoded by unknown gene.
- GTP_c + H2O_c + H_c ⇌ Formamidopyrimidine_nucleoside_triphosphate in the cytosol. GTP 8 9 hydrolase (EC 3.5.4.16), encoded by RSP_1852.
- GTP_c + H2O_c + H_c → NH3_c + XTP_c in the cytosol. GTP amine hydrolysis, encoded by unknown gene.
- H2O_c + XTP_c → H_c + PPi_c + XMP_c in the cytosol. XTP_pyrophosphohydrolase (EC 3.6.1.19), encoded by RSP_2912.